Organism: Homo sapiens
Category: Metabolic

Summary
A triglyceride (TG, triacylglycerol, TAG, or triacylglyceride) is an ester derived from glycerol and three fatty acids. Triglycerides are the main constituents of body fat in humans and other animals, as well as vegetable fat. They are also present in the blood to enable the bidirectional transference of adipose fat and blood glucose from the liver, and are a major component of human skin oils. (Wikipedia) De novo biosynthesis of triglycerides is also known as the phosphatidic acid pathway, and it is mainly associated with the liver and adipose tissue. All membrane-localized enzymes are coloured dark green in the image. First, dihydroxyacetone phosphate (or glycerone phosphate) from glycolysis is used by the cytosolic enzyme glycerol-3-phosphate dehydrogenase [NAD(+)] to synthesize sn-glycerol 3-phosphate. Second, the mitochondrial outer membrane enzyme glycerol-3-phosphate acyltransferase esterifies an acyl-group to the sn-1 position of sn-glycerol 3-phosphate to form 1-acyl-sn-glycerol 3-phosphate (lysophosphatidic acid or LPA). The next three steps are localized to the endoplasmic reticulum membrane. The enzyme 1-acyl-sn-glycerol-3-phosphate acyltransferase converts LPA into phosphatidic acid (1,2-diacyl-sn-glycerol 3-phosphate) by esterifying an acyl-group to the sn-2 position of the glycerol backbone. Next, magnesium-dependent phosphatidate phosphatase catalyzes the conversion of phosphatidic acid into diacylglycerol. Last, the enzyme diacylglycerol O-acyltransferase synthesizes triacylglycerol from diacylglycerol and a fatty acyl-CoA.

Steps
1. NADH + Dihydroxyacetone phosphate + Hydrogen Ion => NAD + Glycerol 3-phosphate; enzyme: Glycerol-3-phosphate dehydrogenase [NAD(+)], cytoplasmic (GPD1)
2. Tetradecanoyl-CoA + Glycerol 3-phosphate => Coenzyme A + LPA(14:0/0:0); enzyme: Glycerol-3-phosphate acyltransferase 1, mitochondrial (GPAM)
3. LPA(14:0/0:0) + Myristoleoyl-CoA => Coenzyme A + PA(14:0/14:1(9Z)); enzyme: 1-acyl-sn-glycerol-3-phosphate acyltransferase alpha (AGPAT1)
4. PA(14:0/14:1(9Z)) + Water => DG(14:0/14:1(9Z)/0:0) + Phosphate; enzyme: Phosphatidate phosphatase LPIN1 (LPIN1)
5. DG(14:0/14:1(9Z)/0:0) + Erucoyl-CoA => Coenzyme A + TG(14:0/14:1(9Z)/22:1(13Z)); enzyme: Diacylglycerol O-acyltransferase 1 (DGAT1)

Linked pathways
Glycolysis via Dihydroxyacetone phosphate

Proteins
Glycerol-3-phosphate acyltransferase 1, mitochondrial (GPAM, Q9HCL2); Glycerol-3-phosphate dehydrogenase [NAD(+)], cytoplasmic (GPD1, P21695); 1-acyl-sn-glycerol-3-phosphate acyltransferase alpha (AGPAT1, Q99943); Diacylglycerol O-acyltransferase 1 (DGAT1, O75907); Phosphatidate phosphatase LPIN1 (LPIN1, Q14693)

Metabolites
Coenzyme A; DG(14:0/14:1(9Z)/0:0); Dihydroxyacetone phosphate; Erucoyl-CoA; Glycerol 3-phosphate; Hydrogen Ion; LPA(14:0/0:0); Myristoleoyl-CoA; NAD; NADH; PA(14:0/14:1(9Z)); Phosphate; TG(14:0/14:1(9Z)/22:1(13Z)); Tetradecanoyl-CoA; Water

References
PMID 18238778, PMID 21873652, PMID 16214399, PMID 8944226, PMID 24549054, PMID 7772607, PMID 14702039, PMID 17974005

Pathway: De Novo Triacylglycerol Biosynthesis TG(14:0/14:1(9Z)/22:1(13Z)) (SMP0016396, PW017271)